2702.332 (emmamglass/Gardnerella_Pangenome): genome-scale metabolic model of Gardnerella vaginalis
File 2702.332.sbml in the GitHub repository emmamglass/Gardnerella_Pangenome.

The model has 721 reactions, 778 metabolites and 442 genes. Metabolites by compartment: cytosol 735, extracellular 43.
The model file names no subsystems; reactions are grouped by the subsystem or pathway that their identifiers have in BiGG, VMH, KEGG or MetaCyc, so a group may be only a fragment of its pathway.

Subsystems (reactions, genes):
- Reactions with no subsystem: 97, 56
- Purine metabolism: 70, 67
- Exchange and demand reactions: 44, 0
- Transport: 42, 0
- Pyrimidine metabolism: 38, 48
- Fatty acid biosynthesis: 36, 6
- Aminoacyl-tRNA biosynthesis: 19, 23
- Cysteine and methionine metabolism: 19, 16
- Glycolysis / Gluconeogenesis: 17, 22
- Arginine and proline metabolism: 15, 12
- Phenylalanine, tyrosine and tryptophan biosynthesis: 14, 13
- Starch and sucrose metabolism: 14, 18
- One carbon pool by folate: 14, 9
- Folate biosynthesis: 14, 8
- Pentose phosphate pathway: 13, 17
- Nicotinate and nicotinamide metabolism: 12, 12
- Porphyrin and chlorophyll metabolism: 11, 12
- Alanine, aspartate and glutamate metabolism: 11, 15
- Glycine, serine and threonine metabolism: 11, 12
- Terpenoid backbone biosynthesis: 10, 8
- Amino sugar and nucleotide sugar metabolism: 9, 7
- Thiamine metabolism: 8, 6
- Glycerophospholipid metabolism: 8, 7
- Pantothenate and CoA biosynthesis: 8, 6
- Peptidoglycan biosynthesis: 7, 11
- Drug metabolism - other enzymes: 6, 5
- Selenocompound metabolism: 6, 15
- Phenylalanine metabolism: 6, 11
- Glycerolipid metabolism: 5, 8
- Fructose and mannose metabolism: 5, 5
- Tyrosine metabolism: 5, 4
- Vitamin B6 metabolism: 4, 4
- Galactose metabolism: 4, 6
- Valine, leucine and isoleucine biosynthesis: 4, 3
- Pyruvate metabolism: 4, 4
- Propanoate metabolism: 4, 4
- Limonene and pinene degradation: 4, 1
- Lysine biosynthesis: 4, 7
- Valine, leucine and isoleucine degradation: 4, 3
- Riboflavin metabolism: 4, 3
- D-Glutamine and D-glutamate metabolism: 3, 3
- Citrate cycle (TCA cycle): 3, 4
- Carbon fixation in photosynthetic organisms: 3, 4
- Aminobenzoate degradation: 3, 3
- Nitrogen metabolism: 3, 6
- Methane metabolism: 3, 3
- Inositol phosphate metabolism: 3, 1
- Streptomycin biosynthesis: 3, 3
- D-Alanine metabolism: 2, 4
- Glyoxylate and dicarboxylate metabolism: 2, 3
- Biotin metabolism: 2, 2
- molybdenum cofactor biosynthesis: 2, 3
- Tryptophan metabolism: 2, 3
- Chloroalkane and chloroalkene degradation: 2, 3
- Butanoate metabolism: 2, 2
- Ubiquinone and other terpenoid-quinone biosynthesis: 2, 3
- Histidine metabolism: 2, 1
- Cyanoamino acid metabolism: 2, 2
- Pentose and glucuronate interconversions: 2, 2
- Taurine and hypotaurine metabolism: 2, 2
- Fatty Acid Degradation: 2, 2
- Naphthalene degradation: 2, 1
- Glutathione metabolism: 2, 1
- Sphingolipid metabolism: 1, 1
- Steroid hormone biosynthesis: 1, 1
- Ascorbate and aldarate metabolism: 1, 4
- Caprolactam degradation: 1, 1
- N-Glycan biosynthesis: 1, 2
- Biosynthesis of ansamycins: 1, 2
- ribose phosphorylation: 1, 1
- Styrene degradation: 1, 2
- Phenylpropanoid biosynthesis: 1, 2
- Zeatin biosynthesis: 1, 1
- Fatty acid elongation: 1, 1
- Synthesis and degradation of ketone bodies: 1, 1
- glycerol degradation V: 1, 1
- Chlorocyclohexane and chlorobenzene degradation: 1, 1
- Sulfur metabolism: 1, 1
- Nitrotoluene degradation: 1, 1
- Butirosin and neomycin biosynthesis: 1, 1
- superpathway of seleno-compound metabolism: 1, 2
- enterobacterial common antigen biosynthesis: 1, 1
- cyanate degradation: 1, 1
- Glycosphingolipid biosynthesis - ganglio series: 1, 1
- pyridoxal 5'-phosphate biosynthesis II: 1, 0
- archaetidylserine and archaetidylethanolamine biosynthesis: 1, 0
- superpathway of phospholipid biosynthesis I (bacteria): 1, 0
- lovastatin biosynthesis: 1, 0
- superpathway of coenzyme A biosynthesis III (mammals): 1, 0
- oleate biosynthesis III (cyanobacteria): 1, 0
- Steroid biosynthesis: 1, 0
- L-cysteine degradation II: 1, 0
- sulfide oxidation IV (metazoa): 1, 0
- superpathway of indole-3-acetate conjugate biosynthesis: 1, 0
- superpathway of chorismate metabolism: 1, 0
- assimilatory sulfate reduction II: 1, 0
- sulfur oxidation II (Fe+3-dependent): 1, 0
- hydrogen sulfide biosynthesis II (mammalian): 1, 0
- nitrite-dependent anaerobic methane oxidation: 1, 0
- hydrogen production I: 1, 0

Biomass reaction Biomass Reaction: 0.4 Protein biosynthesis + 0.15 RNA transcription + 0.05 DNA replication + 0.05 Lipid + 0.2 Cofactor Pool + 20 H2O + 20 ATP => Biomass + 20 ADP + 20 Phosphate